Redox cofactors in an organism or community that the file does not name
Subsystem of Model Exported from COBRA Toolbox (emilpaulitz/PCM), a genome-scale metabolic model of an organism or community that the file does not name. It holds 3 reactions and 2 genes.

reaction | equation | compartment | EC | gene rule | PMID
Alternative NAD(P)H-ubiquinone oxidoreductase C1 | Nicotinamide adenine dinucleotide - reduced + H+, proton + Plastoquinone-9 -> Nicotinamide adenine dinucleotide + Plastoquinol-9 | chloroplast | 1.6.5.9 | ATN13_5G17440 | -
Alternative NAD(P)H-ubiquinone oxidoreductase C1 | O2, oxygen + 2 Plastoquinol-9 -> 2 H2O, water + 2 Plastoquinone-9 | chloroplast | 1.10.3.11 | ATN13_4G29310 | -
Alternative NAD(P)H-ubiquinone oxidoreductase C1 | Nicotinamide adenine dinucleotide phosphate - reduced + H+, proton + Plastoquinone-9 -> Nicotinamide adenine dinucleotide phosphate + Plastoquinol-9 | chloroplast | 1.6.5.9 | ATN13_5G17440 | -

Genes: ATN13_5G17440, ATN13_4G29310